Gut microbiome atlas model msp_0026: Peptidoglycan biosynthesis
Organism: Paraprevotella clara (metagenomic species pangenome msp_0026)
8 reactions.
The model file names no subsystems; reactions are grouped by the subsystem or pathway that their identifiers have in BiGG, VMH, KEGG or MetaCyc, so a group may be only a fragment of its pathway.

1. UDP-N-acetylmuramoyl-L-alanyl-D-glutamyl-L-lysine:alanyl-D-alanine, EC 6.3.2.10
   ATP + Ala-Ala + UDP-N-acetylmuramoyl-L-alanyl-D-glutamyl-L-lysine → ADP + Phosphate + H+ + UDP-N-acetylmuramoyl-L-alanyl-D-glutamyl-L-lysyl-D-alanyl-D-alanine  (cytosol)

2. UDP-N-acetylmuramoyl-L-alanyl-D-glutamyl-L-lysine:alanyl-D-alanine, EC 6.3.2.10
   ATP + Ala-Ala + UDP-N-acetylmuramoyl-L-alanyl-gamma-D-glutamyl-L-lysine → ADP + Phosphate + H+ + UDPMurAc(oyl-L-Ala-D-gamma-Glu-L-Lys-D-Ala-D-Ala)  (cytosol)

3. UDPMurAc(oyl-L-Ala-D-gamma-Glu-L-Lys-D-Ala-D-Ala):undecaprenyl-, EC 2.7.8.13
   Undecaprenylphosphate + UDPMurAc(oyl-L-Ala-D-gamma-Glu-L-Lys-D-Ala-D-Ala) ⇌ UMP + MurAc(oyl-L-Ala-D-gamma-Glu-L-Lys-D-Ala-D-Ala)-diphospho- undecaprenol  (cytosol)

4. UDPMurAc(oyl-L-Ala-D-gamma-Glu-L-Lys-D-Ala-D-Ala):undecaprenyl-, EC 2.7.8.13
   Undecaprenylphosphate + UDP-N-acetylmuramoyl-L-alanyl-D-glutamyl-6-carboxy-L-lysyl-D-alanyl- D-alanine ⇌ UMP + Undecaprenyl-diphospho-N-acetylmuramoyl-L-alanyl-D-glutamyl-meso-2-6-diaminopimeloyl-D-alanyl-D-alanine  (cytosol)

5. UDP-N-acetylglucosamine-N-acetylmuramyl-(pentapeptide)pyrophosphoryl-undecaprenol N-acetylglucosamine transferase, EC 2.4.1.227
   UDP-N-acetylglucosamine + Undecaprenyl-diphospho-N-acetylmuramoyl-L-alanyl-D-glutamyl-meso-2-6-diaminopimeloyl-D-alanyl-D-alanine ⇌ UDP + Undecaprenyl-diphospho-N-acetylmuramoyl--N-acetylglucosamine-L-ala-D-glu-meso-2-6-diaminopimeloyl-D-ala-D-ala  (cytosol)

6. UDP-N-acetylglucosamine-N-acetylmuramyl-(pentapeptide)pyrophosphoryl-undecaprenol N-acetylglucosamine transferase, EC 2.4.1.227
   UDP-N-acetylglucosamine + MurAc(oyl-L-Ala-D-gamma-Glu-L-Lys-D-Ala-D-Ala)-diphospho- undecaprenol ⇌ UDP + Undecaprenyl-diphospho-N-acetylmuramoyl-(N-acetylglucosamine)-L-alanyl-gamma-D-glutamyl-L-lysyl-D-alanyl-D-alanine  (cytosol)

7. Undecaprenyl-diphospho-N-acetylmuramoyl-(N-acetylglucosamine)-, EC 6.3.1.2
   ATP + NH3 + Undecaprenyl-diphospho-N-acetylmuramoyl-(N-acetylglucosamine)-L-alanyl-gamma-D-glutamyl-L-lysyl-D-alanyl-D-alanine → ADP + Phosphate + H+ + Undecaprenyl-diphospho-N-acetylmuramoyl-(N-acetylglucosamine)-L-alanyl-D-isoglutaminyl-L-lysyl-D-alanyl-D-alanine  (cytosol)

8. Undecaprenyl-diphosphate phosphohydrolase, EC 3.6.1.27
   H2O + Bactoprenyl diphosphate → Phosphate + H+ + Undecaprenylphosphate  (cytosol)